Purine and Pyrimidine Biosynthesis in Exiguobacterium aurantiacum DSM 6208
Subsystem of EMBL GEMs Exiguobacterium aurantiacum DSM 6208, a genome-scale metabolic model of Exiguobacterium aurantiacum DSM 6208. It holds 18 reactions and 18 genes.
The model file names no subsystems; reactions are grouped by the subsystem or pathway that their identifiers have in BiGG, VMH, KEGG or MetaCyc, so a group may be only a fragment of its pathway.

- L-Aspartate + Carbamoyl phosphate => N-Carbamoyl-L-aspartate + H+ + Phosphate in the cytosol. Aspartate carbamoyltransferase (EC 2.1.3.2), encoded by WP_029335442.1.
- (S)-Dihydroorotate + H2O <=> N-Carbamoyl-L-aspartate + H+ in the cytosol. Dihydroorotase (EC 3.5.2.3), encoded by WP_029335440.1.
- ATP + L-Glutamine + H2O + UTP => ADP + CTP + L-Glutamate + 2 H+ + Phosphate in the cytosol. CTP synthase (glutamine) (EC 6.3.4.2), encoded by WP_029334235.1.
- (S)-Dihydroorotate + O2 => Hydrogen peroxide + Orotate in the cytosol. Dihydoorotic acid dehydrogenase  irreversible (EC 1.3.99.11), encoded by WP_029335433.1 and WP_029335435.1.
- Orotidine 5'-phosphate + Diphosphate <=> Orotate + 5-Phospho-alpha-D-ribose 1-diphosphate in the cytosol. Orotate phosphoribosyltransferase (EC 2.4.2.10), encoded by WP_029335431.1.
- L-Glutamine + H2O + 5-Phospho-alpha-D-ribose 1-diphosphate => L-Glutamate + Diphosphate + 5-Phospho-beta-D-ribosylamine in the cytosol. Glutamine phosphoribosyldiphosphate amidotransferase (EC 2.4.2.14), encoded by WP_024371771.1.
- ATP + Glycine + 5-Phospho-beta-D-ribosylamine <=> ADP + N1-(5-Phospho-D-ribosyl)glycinamide + H+ + Phosphate in the cytosol. Phosphoribosylglycinamide synthase (EC 6.3.4.13), encoded by WP_029333664.1.
- 10-Formyltetrahydrofolate + N1-(5-Phospho-D-ribosyl)glycinamide <=> N2-Formyl-N1-(5-phospho-D-ribosyl)glycinamide + H+ + 5,6,7,8-Tetrahydrofolate in the cytosol. Phosphoribosylglycinamide formyltransferase (EC 2.1.2.2), encoded by WP_024371769.1.
- ATP + Formate + N1-(5-Phospho-D-ribosyl)glycinamide => ADP + N2-Formyl-N1-(5-phospho-D-ribosyl)glycinamide + H+ + Phosphate in the cytosol. GAR transformylase-T (EC 2.1.2.-), encoded by WP_081828332.1.
- H+ + Orotidine 5'-phosphate => CO2 + UMP in the cytosol. Orotidine-5'-phosphate decarboxylase (EC 4.1.1.23), encoded by WP_029335432.1.
- 5-amino-1-(5-phospho-D-ribosyl)imidazole-4-carboxylate + L-Aspartate + ATP => (S)-2-[5-Amino-1-(5-phospho-D-ribosyl)imidazole-4-carboxamido]succinate + ADP + H+ + Phosphate in the cytosol. Phosphoribosylaminoimidazolesuccinocarboxamide synthase (EC 6.3.2.6), encoded by WP_024371775.1.
- (S)-2-[5-Amino-1-(5-phospho-D-ribosyl)imidazole-4-carboxamido]succinate <=> 5-Amino-1-(5-Phospho-D-ribosyl)imidazole-4-carboxamide + Fumarate in the cytosol. Adenylosuccinate lyase (EC 4.3.2.2), encoded by WP_029333666.1.
- N6-(1,2-Dicarboxyethyl)-AMP <=> AMP + Fumarate in the cytosol. Adenylsuccinate lyase (EC 4.3.2.2), encoded by WP_029333666.1.
- L-Aspartate + GTP + IMP => N6-(1,2-Dicarboxyethyl)-AMP + GDP + 2 H+ + Phosphate in the cytosol. Adenylosuccinate synthase (EC 6.3.4.4), encoded by WP_024371073.1.
- DATP + GMP <=> DADP + GDP in the cytosol. Guanylate kinase  GMPdATP (EC 2.7.4.8), encoded by WP_024370053.1.
- GMP + 2 H+ + Nicotinamide adenine dinucleotide phosphate - reduced => IMP + Nicotinamide adenine dinucleotide phosphate + Ammonium in the cytosol. GMP reductase (EC 1.7.1.7), encoded by WP_029333938.1.
- H2O + IMP + Nicotinamide adenine dinucleotide => H+ + Nicotinamide adenine dinucleotide - reduced + Xanthosine 5'-phosphate in the cytosol. IMP dehydrogenase (EC 1.1.1.205), encoded by WP_024372553.1.
- ATP + L-Glutamine + H2O + Xanthosine 5'-phosphate => AMP + L-Glutamate + GMP + 2 H+ + Diphosphate in the cytosol. GMP synthase (EC 6.3.5.2), encoded by WP_029333670.1.